SRR9206496.asm1 (Gibbons-Lab/2021_microbiome_course_data): Glutamate metabolism
Organism: an organism or community that the file does not name
8 reactions and 16 genes.
The model file names no subsystems; reactions are grouped by the subsystem or pathway that their identifiers have in BiGG, VMH, KEGG or MetaCyc, so a group may be only a fragment of its pathway.

1. Glutaminase, EC 1.4.1.13, 1.4.7.1, 3.5.1.2, 3.5.1.38, 4.3.3.6, 6.3.4.2, 6.3.5.2, 6.3.5.4, 6.3.5.5
   L-Glutamine + H2O => L-Glutamate + Ammonium  (periplasm)
   Genes: k141_130_10 or k141_77_6
   Rhea 15889, 15890; KEGG R00256; MetaNetX MNXR100030

2. Glutamine synthetase, EC 6.3.1.2
   ATP + L-Glutamate + Ammonium => ADP + L-Glutamine + H+ + Phosphate  (cytosol)
   Genes: k141_158_100
   Rhea 16169, 16170; KEGG R00253; MetaNetX MNXR100024

3. Glutaminase, EC 1.4.1.13, 1.4.7.1, 3.5.1.2, 3.5.1.38, 4.3.3.6, 6.3.4.2, 6.3.5.2, 6.3.5.4, 6.3.5.5
   L-Glutamine + H2O => L-Glutamate + Ammonium  (cytosol)
   Genes: k141_130_4 or k141_140_20 or k141_32_21 or k141_32_22 or k141_34_72 or k141_37_56 or k141_77_6 or k141_94_140
   Rhea 15889, 15890; KEGG R00256; MetaNetX MNXR100030

4. Glutamate Decarboxylase, EC 4.1.1.15
   L-Glutamate + H+ => 4-Aminobutanoate + CO2  (cytosol)
   Genes: k141_144_20 or k141_37_55
   Rhea 17785, 17786; KEGG R00261; MetaNetX MNXR95942

5. Glutamate dehydrogenase  NAD, EC 1.4.1.2, 1.4.1.3, 1.4.1.4
   L-Glutamate + H2O + NAD+ <=> 2-Oxoglutarate + H+ + NADH + Ammonium  (cytosol)
   Genes: k141_159_10
   Rhea 15133, 15134; KEGG R00243; MetaNetX MNXR100085

6. Glutamate dehydrogenase (NADP), EC 1.4.1.13, 1.4.1.3, 1.4.1.4
   L-Glutamate + H2O + NADP+ <=> 2-Oxoglutarate + H+ + NADPH + Ammonium  (cytosol)
   Genes: k141_159_10 or (k141_32_18 and k141_94_140)
   Rhea 11612, 11613; KEGG R00248; MetaNetX MNXR100086

7. Glutamate synthase  NADH2, EC 1.4.1.14
   2-Oxoglutarate + L-Glutamine + H+ + NADH => 2 L-Glutamate + NAD+  (cytosol)
   Genes: k141_27_33 or k141_32_18 or k141_94_140 or (k141_32_17 and k141_32_18)
   Rhea 13753, 13754; KEGG R00093; MetaNetX MNXR100289

8. Glutamate synthase (NADPH), EC 1.4.1.13
   2-Oxoglutarate + L-Glutamine + H+ + NADPH => 2 L-Glutamate + NADP+  (cytosol)
   Genes: k141_27_33 or k141_32_18 or k141_94_140 or (k141_32_17 and k141_32_18) or (k141_32_18 and k141_94_140)
   Rhea 15501, 15502; KEGG R00114; MetaNetX MNXR100291

Genes: k141_158_100, k141_144_20, k141_37_55, k141_159_10, k141_32_18, k141_94_140, k141_130_4, k141_140_20, k141_32_21, k141_32_22, k141_34_72, k141_37_56, k141_77_6, k141_130_10, k141_27_33, k141_32_17